Carbon fixation pathways in prokaryotes - Klebsiella pneumoniae subsp. pneumoniae KPNIH31
KEGG pathway kpy00720
Organism: Klebsiella pneumoniae subsp. pneumoniae KPNIH31 (Prokaryotes > Bacteria > Enterobacteria > Klebsiella)
Derived from the reference map by orthology, which does not show that the pathway is active here.
Class: Metabolism > Energy metabolism

Phosphate acetyltransferase-acetate kinase pathway, acetyl-CoA => acetate (module M00579, complete in this genome)
Step 1: Acetyl-CoA <=> Acetyl phosphate. Acetyl-CoA + Orthophosphate <=> CoA + Acetyl phosphate (R00230, EC 2.3.1.8). Catalysed by phosphate acetyltransferase: KPNIH31_17895.
Step 2: Acetyl phosphate <=> Acetate. ATP + Acetate <=> ADP + Acetyl phosphate (R00315, EC 2.7.2.1). Catalysed by acetate kinase: KPNIH31_17890.

Reductive citrate cycle (Arnon-Buchanan cycle) (module M00173, partly present)
Step 1: Acetyl-CoA => Pyruvate. 2 Reduced ferredoxin + Acetyl-CoA + CO2 + 2 H+ <=> 2 Oxidized ferredoxin + Pyruvate + CoA (R01196, EC 1.2.7.1). Catalysed by pyruvate-ferredoxin/flavodoxin oxidoreductase: KPNIH31_11280. Alternatively: Pyruvate + CoA + Oxidized flavodoxin <=> Acetyl-CoA + CO2 + Reduced flavodoxin (R10866, EC 1.2.8.1). Catalysed by pyruvate-ferredoxin/flavodoxin oxidoreductase: KPNIH31_11280.
Step 2: Pyruvate => Phosphoenolpyruvate. ATP + Pyruvate + H2O <=> AMP + Phosphoenolpyruvate + Orthophosphate (R00199, EC 2.7.9.2). Catalysed by pyruvate, water dikinase: KPNIH31_14880.
Step 3: Phosphoenolpyruvate => Oxaloacetate. Orthophosphate + Oxaloacetate <=> H2O + Phosphoenolpyruvate + CO2 (R00345, EC 4.1.1.31). Catalysed by phosphoenolpyruvate carboxylase: KPNIH31_00510.
Step 4: Oxaloacetate => (S)-Malate. (S)-Malate + NAD+ <=> Oxaloacetate + NADH + H+ (R00342, EC 1.1.1.37). Catalysed by malate dehydrogenase: KPNIH31_23225.
Step 5: (S)-Malate <=> Fumarate. (S)-Malate <=> Fumarate + H2O (R01082, EC 4.2.1.2). Catalysed by fumarate hydratase D: KPNIH31_14710; fumarate hydratase, class I: KPNIH31_11645, KPNIH31_11810; fumarate hydratase, class II: fumC (KPNIH31_11650).
Step 6: Fumarate <=> Succinate. Quinone + Succinate <=> Hydroquinone + Fumarate (R02164, EC 1.3.5.1). Catalysed by succinate dehydrogenase flavoprotein subunit: sdhA (KPNIH31_07930); succinate dehydrogenase iron-sulfur subunit: sdhB (KPNIH31_07935); succinate dehydrogenase cytochrome b subunit: sdhC (KPNIH31_07920); succinate dehydrogenase membrane anchor subunit: sdhD (KPNIH31_07925); succinate dehydrogenase flavoprotein subunit: KPNIH31_02210; succinate dehydrogenase iron-sulfur subunit: KPNIH31_02205; succinate dehydrogenase subunit C: KPNIH31_02200; succinate dehydrogenase subunit D: KPNIH31_02195. Alternatively: Succinate + NAD+ <=> Fumarate + NADH + H+ (R00402, EC 1.3.1.6). Catalysed by fumarate reductase (NADH): KPNIH31_11825.
Step 7: Succinate => Succinyl-CoA. ATP + Succinate + CoA <=> ADP + Orthophosphate + Succinyl-CoA (R00405, EC 6.2.1.5). Catalysed by succinyl-CoA synthetase alpha subunit: KPNIH31_07955; succinyl-CoA synthetase beta subunit: sucC (KPNIH31_07950).
Step 8: Succinyl-CoA => 2-Oxoglutarate. Reaction R01197. No gene is listed for this step.
Step 9: 2-Oxoglutarate => Isocitrate. Isocitrate + NADP+ <=> 2-Oxoglutarate + CO2 + NADPH + H+ (R00267, EC 1.1.1.42). Catalysed by isocitrate dehydrogenase: KPNIH31_10025.
Step 10: Isocitrate => cis-Aconitate. Isocitrate <=> cis-Aconitate + H2O (R01900, EC 4.2.1.3). Catalysed by aconitate hydratase 2 / 2-methylisocitrate dehydratase: KPNIH31_03555; aconitate hydratase A / 2-methylisocitrate dehydratase: KPNIH31_10745.
Step 11: cis-Aconitate => Citrate. Citrate <=> cis-Aconitate + H2O (R01325, EC 4.2.1.3). Catalysed by aconitate hydratase 2 / 2-methylisocitrate dehydratase: KPNIH31_03555; aconitate hydratase A / 2-methylisocitrate dehydratase: KPNIH31_10745.
Step 12: Citrate => (3S)-Citryl-CoA. Reaction R01322. No gene is listed for this step.
Step 13: (3S)-Citryl-CoA => Oxaloacetate + Acetyl-CoA. Reaction R00354. No gene is listed for this step.

Further reactions
- Acetyl-CoA => Malonyl-CoA. ATP + Acetyl-CoA + HCO3- <=> ADP + Orthophosphate + Malonyl-CoA (R00742, EC 6.4.1.2). Catalysed by acetyl-CoA carboxylase, biotin carboxylase subunit: KPNIH31_23335; acetyl-CoA carboxylase carboxyl transferase subunit alpha: KPNIH31_03160; acetyl-CoA carboxylase carboxyl transferase subunit beta: KPNIH31_18020; acetyl-CoA carboxylase biotin carboxyl carrier protein: KPNIH31_23330.
- Acetoacetyl-CoA => Acetyl-CoA. 2 Acetyl-CoA <=> CoA + Acetoacetyl-CoA (R00238, EC 2.3.1.9). Catalysed by acetyl-CoA C-acetyltransferase: KPNIH31_12655, KPNIH31_21070.
- CO2 => Formate. CO2 + Hydrogen <=> Formate (R12754, EC 1.17.98.5). Catalysed by formate dehydrogenase (hydrogenase) / hydrogen-dependent carbon dioxide reductase: KPNIH31_01785, KPNIH31_01790, KPNIH31_14495.
- 10-Formyltetrahydrofolate => 5,10-Methenyltetrahydrofolate. 5,10-Methenyltetrahydrofolate + H2O <=> 10-Formyltetrahydrofolate + H+ (R01655, EC 3.5.4.9). Catalysed by methylenetetrahydrofolate dehydrogenase (NADP+) / methenyltetrahydrofolate cyclohydrolase: KPNIH31_06575.
- 5,10-Methenyltetrahydrofolate => 5,10-Methylenetetrahydrofolate. 5,10-Methylenetetrahydrofolate + NADP+ <=> 5,10-Methenyltetrahydrofolate + NADPH (R01220, EC 1.5.1.5). Catalysed by methylenetetrahydrofolate dehydrogenase (NADP+) / methenyltetrahydrofolate cyclohydrolase: KPNIH31_06575.
- 5,10-Methylenetetrahydrofolate => 5-Methyltetrahydrofolate. 5-Methyltetrahydrofolate + NAD+ <=> 5,10-Methylenetetrahydrofolate + NADH + H+ (R07168, EC 1.5.1.54). Catalysed by methylenetetrahydrofolate reductase (NADH): metF (KPNIH31_00480).
- Acetate => Acetyl-CoA. ATP + Acetate + CoA <=> AMP + Diphosphate + Acetyl-CoA (R00235, EC 6.2.1.1). Catalysed by acetyl-CoA synthetase: KPNIH31_01765.

Modules complete in this genome
- Phosphate acetyltransferase-acetate kinase pathway, acetyl-CoA => acetate (M00579)
